Metabolic pathways - Mesitornis unicolor (brown roatelo) (part 4 of 12)
KEGG pathway mui01100
Organism: Mesitornis unicolor (brown roatelo) (Eukaryotes > Animals > Birds > other Neoaves)
The steps and any description are KEGG's general ones. This genome's genes are matched to them by orthology.

## Glycosphingolipid biosynthesis, globo-series, LacCer => Gb4Cer (module M00068, complete in this genome)
(2) Globotriaosylceramide <=> Globoside. UDP-N-acetyl-D-galactosamine + Globotriaosylceramide <=> UDP + Globoside (R05962, EC 2.4.1.79). Catalysed by galactosylgalactosylglucosylceramide beta-D-acetylgalactosaminyltransferase: B3GALNT1 (104539654).

## Glycosphingolipid biosynthesis, ganglio series, LacCer => GT3 (module M00069, complete in this genome)
(1) Lactosylceramide <=> GM3. CMP-N-acetylneuraminate + Lactosylceramide <=> CMP + GM3 (R05937, EC 2.4.3.9). Catalysed by lactosylceramide alpha-2,3-sialyltransferase (sialyltransferase 9): ST3GAL5 (104537111).
(2) GM3 <=> GD3. Reaction R05940. No gene is listed for this step.
(3) GD3 <=> GT3. CMP-N-acetylneuraminate + GD3 <=> CMP + GT3 (R05947, EC 2.4.3.8). Catalysed by alpha-N-acetyl-neuraminate alpha-2,8-sialyltransferase (sialyltransferase 8E): 104537454, ST8SIA5 (104538671).

## Glycosphingolipid biosynthesis, lacto-series, LacCer => Lc4Cer (module M00070, complete in this genome)
(1) Lactosylceramide <=> Lc3Cer. UDP-N-acetyl-D-glucosamine + Lactosylceramide <=> UDP + Lc3Cer (R05971, EC 2.4.1.206). Catalysed by beta-1,3-N-acetylglucosaminyltransferase 5: B3GNT5 (104538829).
(2) Lc3Cer <=> Lc4Cer. UDP-D-galactose + Lc3Cer <=> UDP + Lc4Cer (R06006, EC 2.4.1.86). Catalysed by beta-1,3-galactosyltransferase 5: B3GALT5 (104542211); beta-1,3-galactosyltransferase 1: 104544712; beta-1,3-galactosyltransferase 2: B3GALT2 (104539320), 104545650.

## Glycogen degradation, glycogen => glucose-6P (module M00855, complete in this genome)
(1) Starch <=> D-Glucose 1-phosphate. Starch + Orthophosphate <=> Amylose + D-Glucose 1-phosphate (R02111, EC 2.4.1.1). Catalysed by glycogen phosphorylase: PYGL (104543281), PYGB (104545637); glycogen debranching enzyme: AGL (104541882).
(2) D-Glucose 1-phosphate <=> D-Glucose 6-phosphate (R08639, EC 5.4.2.2). Catalysed by phosphoglucomutase: PGM1 (104536640).

## Bile acid biosynthesis, cholesterol => cholate/chenodeoxycholate (module M00104, partly present)
(1) Cholesterol <=> 7alpha-Hydroxycholesterol. Cholesterol + Oxygen + [Reduced NADPH---hemoprotein reductase] <=> 7alpha-Hydroxycholesterol + [Oxidized NADPH---hemoprotein reductase] + H2O (R01463, EC 1.14.14.23). Catalysed by cholesterol 7alpha-monooxygenase: 104541850.
(2) 7alpha-Hydroxycholesterol <=> 7alpha-Hydroxycholest-4-en-3-one. 7alpha-Hydroxycholesterol + NAD+ <=> 7alpha-Hydroxycholest-4-en-3-one + NADH + H+ (R04263, EC 1.1.1.181). Catalysed by cholest-5-ene-3beta,7alpha-diol 3beta-dehydrogenase: HSD3B7 (104535279).
(3) 7alpha-Hydroxycholest-4-en-3-one <=> 4-Cholesten-7alpha,12alpha-diol-3-one. 7alpha-Hydroxycholest-4-en-3-one + [Reduced NADPH---hemoprotein reductase] + Oxygen <=> 4-Cholesten-7alpha,12alpha-diol-3-one + [Oxidized NADPH---hemoprotein reductase] + H2O (R04826, EC 1.14.14.139). Catalysed by sterol 12-alpha-hydroxylase: 104544950.
(4) 4-Cholesten-7alpha,12alpha-diol-3-one <=> 7alpha,12alpha-Dihydroxy-5beta-cholestan-3-one. 7alpha,12alpha-Dihydroxy-5beta-cholestan-3-one + NADP+ <=> 4-Cholesten-7alpha,12alpha-diol-3-one + NADPH + H+ (R04823, EC 1.3.1.3). Catalysed by 3-oxo-5-beta-steroid 4-dehydrogenase: 104545819.
(5) 7alpha,12alpha-Dihydroxy-5beta-cholestan-3-one <=> 3alpha,7alpha,12alpha-Trihydroxy-5beta-cholestane. Reaction R04824 or R04825. No gene is listed for this step.
(6) 3alpha,7alpha,12alpha-Trihydroxy-5beta-cholestane <=> 3alpha,7alpha,12alpha,26-Tetrahydroxy-5beta-cholestane. 3alpha,7alpha,12alpha-Trihydroxy-5beta-cholestane + Oxygen + 2 H+ + 2 Reduced adrenal ferredoxin <=> 3alpha,7alpha,12alpha,26-Tetrahydroxy-5beta-cholestane + H2O + 2 Oxidized adrenal ferredoxin (R04807, EC 1.14.15.15). Catalysed by cholestanetriol 26-monooxygenase: 104542244.
(7) 3alpha,7alpha,12alpha,26-Tetrahydroxy-5beta-cholestane <=> 3alpha,7alpha,12alpha-Trihydroxy-5beta-cholestan-26-al (R08759, EC 1.14.15.15). Catalysed by cholestanetriol 26-monooxygenase: 104542244.
(8) 3alpha,7alpha,12alpha-Trihydroxy-5beta-cholestan-26-al <=> 3alpha,7alpha,12alpha-Trihydroxy-5beta-cholestanoate. 3alpha,7alpha,12alpha-Trihydroxy-5beta-cholestan-26-al + Oxygen + 2 H+ + 2 Reduced adrenal ferredoxin <=> 3alpha,7alpha,12alpha-Trihydroxy-5beta-cholestanoate + H2O + 2 Oxidized adrenal ferredoxin (R08761, EC 1.14.15.15). Catalysed by cholestanetriol 26-monooxygenase: 104542244.
(9) 3alpha,7alpha,12alpha-Trihydroxy-5beta-cholestanoate <=> (25R)-3alpha,7alpha,12alpha-Trihydroxy-5beta-cholestan-26-oyl-CoA. Reaction R08733. No gene is listed for this step.
(10) (25R)-3alpha,7alpha,12alpha-Trihydroxy-5beta-cholestan-26-oyl-CoA <=> (25S)-3alpha,7alpha,12alpha-Trihydroxy-5beta-cholestan-26-oyl-CoA (R08734, EC 5.1.99.4). Catalysed by alpha-methylacyl-CoA racemase: AMACR (104536172).
(11) (25S)-3alpha,7alpha,12alpha-Trihydroxy-5beta-cholestan-26-oyl-CoA <=> (24E)-3alpha,7alpha,12alpha-Trihydroxy-5beta-cholest-24-enoyl-CoA. Reaction R08735 (ACOX2), as in step 1 of module M00862.
(12) (24E)-3alpha,7alpha,12alpha-Trihydroxy-5beta-cholest-24-enoyl-CoA <=> (24R,25R)-3alpha,7alpha,12alpha,24-Tetrahydroxy-5beta-cholestanoyl-CoA. Reaction R04813 (HSD17B4), as in step 2 of module M00862.
(13) (24R,25R)-3alpha,7alpha,12alpha,24-Tetrahydroxy-5beta-cholestanoyl-CoA <=> 3alpha,7alpha,12alpha-Trihydroxy-5beta-24-oxocholestanoyl-CoA. Reaction R04812 (HSD17B4), as in step 3 of module M00862.
(14) 3alpha,7alpha,12alpha-Trihydroxy-5beta-24-oxocholestanoyl-CoA <=> Choloyl-CoA. Reaction R03719 (SCP2), as in step 4 of module M00862.
(15) Choloyl-CoA <=> Cholic acid. Reaction R07296. No gene is listed for this step.
(16) From the product of step 2: 7alpha-Hydroxycholest-4-en-3-one <=> 7alpha-Hydroxy-5beta-cholestan-3-one. 7alpha-Hydroxy-5beta-cholestan-3-one + NADP+ <=> 7alpha-Hydroxycholest-4-en-3-one + NADPH + H+ (R04817, EC 1.3.1.3). Catalysed by 3-oxo-5-beta-steroid 4-dehydrogenase: 104545819.
(17) 7alpha-Hydroxy-5beta-cholestan-3-one <=> 3alpha,7alpha-Dihydroxy-5beta-cholestane. Reaction R04818 or R04819. No gene is listed for this step.
(18) 3alpha,7alpha-Dihydroxy-5beta-cholestane <=> 3alpha,7alpha,26-Trihydroxy-5beta-cholestane. 3alpha,7alpha-Dihydroxy-5beta-cholestane + Oxygen + 2 H+ + 2 Reduced adrenal ferredoxin <=> 3alpha,7alpha,26-Trihydroxy-5beta-cholestane + H2O + 2 Oxidized adrenal ferredoxin (R04806, EC 1.14.15.15). Catalysed by cholestanetriol 26-monooxygenase: 104542244.
(19) 3alpha,7alpha,26-Trihydroxy-5beta-cholestane <=> 3alpha,7alpha-Dihydroxy-5beta-cholestan-26-al (R08758, EC 1.14.15.15). Catalysed by cholestanetriol 26-monooxygenase: 104542244.
(20) 3alpha,7alpha-Dihydroxy-5beta-cholestan-26-al <=> 3alpha,7alpha-Dihydroxy-5beta-cholestanate. 3alpha,7alpha-Dihydroxy-5beta-cholestan-26-al + Oxygen + 2 H+ + 2 Reduced adrenal ferredoxin <=> 3alpha,7alpha-Dihydroxy-5beta-cholestanate + H2O + 2 Oxidized adrenal ferredoxin (R08760, EC 1.14.15.15). Catalysed by cholestanetriol 26-monooxygenase: 104542244.
(21) 3alpha,7alpha-Dihydroxy-5beta-cholestanate <=> (25R)-3alpha,7alpha-Dihydroxy-5beta-cholestanoyl-CoA. Reaction R08738. No gene is listed for this step.
(22) (25R)-3alpha,7alpha-Dihydroxy-5beta-cholestanoyl-CoA <=> (25S)-3alpha,7alpha-Dihydroxy-5beta-cholestanoyl-CoA (R08739, EC 5.1.99.4). Catalysed by alpha-methylacyl-CoA racemase: AMACR.
(23) (25S)-3alpha,7alpha-Dihydroxy-5beta-cholestanoyl-CoA <=> (24E)-3alpha,7alpha-Dihydroxy-5beta-cholest-24-enoyl-CoA. Reaction R08740 (ACOX2), as in step 5 of module M00862.
(24) (24E)-3alpha,7alpha-Dihydroxy-5beta-cholest-24-enoyl-CoA <=> (24R,25R)-3alpha,7alpha,24-Trihydroxy-5beta-cholestanoyl-CoA. Reaction R04809 (HSD17B4), as in step 6 of module M00862.
(25) (24R,25R)-3alpha,7alpha,24-Trihydroxy-5beta-cholestanoyl-CoA <=> 3alpha,7alpha-Dihydroxy-5beta-24-oxocholestanoyl-CoA. Reaction R04810 (HSD17B4), as in step 7 of module M00862.
(26) 3alpha,7alpha-Dihydroxy-5beta-24-oxocholestanoyl-CoA <=> Chenodeoxycholoyl-CoA. Reaction R04811 (SCP2), as in step 8 of module M00862.
(27) Chenodeoxycholoyl-CoA <=> Chenodeoxycholate. Reaction R03974. No gene is listed for this step.

## Cholesterol biosynthesis, FPP => cholesterol (module M00101, partly present)
(1) trans,trans-Farnesyl diphosphate <=> Presqualene diphosphate. 2 trans,trans-Farnesyl diphosphate <=> Diphosphate + Presqualene diphosphate (R00702, EC 2.5.1.21). Catalysed by farnesyl-diphosphate farnesyltransferase: FDFT1 (104543323).
(2) Presqualene diphosphate <=> Squalene. Presqualene diphosphate + NADPH + H+ <=> Diphosphate + Squalene + NADP+ (R02872, EC 2.5.1.21). Catalysed by farnesyl-diphosphate farnesyltransferase: FDFT1.
(3) Squalene <=> (S)-2,3-Epoxysqualene. Squalene + Oxygen + [Reduced NADPH---hemoprotein reductase] <=> (S)-2,3-Epoxysqualene + [Oxidized NADPH---hemoprotein reductase] + H2O (R02874, EC 1.14.14.17). Catalysed by squalene monooxygenase: SQLE (104534385).
(4) (S)-2,3-Epoxysqualene <=> Lanosterol (R03199, EC 5.4.99.7). Catalysed by lanosterol synthase: LSS (104546177).
(5) Lanosterol <=> 4,4-Dimethyl-5alpha-cholesta-8,14,24-trien-3beta-ol. Lanosterol + 3 [Reduced NADPH---hemoprotein reductase] + 3 Oxygen <=> 4,4-Dimethyl-5alpha-cholesta-8,14,24-trien-3beta-ol + Formate + 3 [Oxidized NADPH---hemoprotein reductase] + 4 H2O (R05640, EC 1.14.14.154). Catalysed by sterol 14alpha-demethylase: 104537988.
(6) 4,4-Dimethyl-5alpha-cholesta-8,14,24-trien-3beta-ol <=> 14-Demethyllanosterol. 14-Demethyllanosterol + NADP+ <=> 4,4-Dimethyl-5alpha-cholesta-8,14,24-trien-3beta-ol + NADPH + H+ (R05639, EC 1.3.1.70). Catalysed by Delta14-sterol reductase (lamin-B receptor): LBR (104541373).
(7) 14-Demethyllanosterol <=> 4alpha-Methylzymosterol-4-carboxylate. 14-Demethyllanosterol + 6 Ferrocytochrome b5 + 3 Oxygen + 6 H+ <=> 4alpha-Methylzymosterol-4-carboxylate + 6 Ferricytochrome b5 + 4 H2O (R07509, EC 1.14.18.9). Catalysed by methylsterol monooxygenase: MSMO1 (104535058).
(8) 4alpha-Methylzymosterol-4-carboxylate <=> 3-Keto-4-methylzymosterol. 4alpha-Methylzymosterol-4-carboxylate + NADP+ <=> 3-Keto-4-methylzymosterol + NADPH + H+ + CO2 (R07494, EC 1.1.1.170). Catalysed by sterol-4alpha-carboxylate 3-dehydrogenase (decarboxylating): NSDHL (104545447).
(9) 3-Keto-4-methylzymosterol <=> 4alpha-Methylzymosterol. 3-Keto-4-methylzymosterol + NADPH + H+ <=> 4alpha-Methylzymosterol + NADP+ (R07495, EC 1.1.1.270). Catalysed by 17beta-estradiol 17-dehydrogenase / 3beta-hydroxysteroid 3-dehydrogenase: HSD17B7 (104533594).
(10) 4alpha-Methylzymosterol <=> 4alpha-Carboxy-5alpha-cholesta-8,24-dien-3beta-ol. 4alpha-Methylzymosterol + 6 Ferrocytochrome b5 + 3 Oxygen + 6 H+ <=> 4alpha-Carboxy-5alpha-cholesta-8,24-dien-3beta-ol + 6 Ferricytochrome b5 + 4 H2O (R12403, EC 1.14.18.9). Catalysed by methylsterol monooxygenase: MSMO1.
(11) 4alpha-Carboxy-5alpha-cholesta-8,24-dien-3beta-ol <=> Zymosterone. 4alpha-Carboxy-5alpha-cholesta-8,24-dien-3beta-ol + NADP+ <=> Zymosterone + NADPH + H+ + CO2 (R12404, EC 1.1.1.170). Catalysed by sterol-4alpha-carboxylate 3-dehydrogenase (decarboxylating): NSDHL.
(12) Zymosterone <=> Zymosterol. Zymosterone + NADPH + H+ <=> Zymosterol + NADP+ (R12405, EC 1.1.1.270). Catalysed by 17beta-estradiol 17-dehydrogenase / 3beta-hydroxysteroid 3-dehydrogenase: HSD17B7.
(13) Zymosterol <=> 5alpha-Cholest-8-en-3beta-ol. Zymosterol + NADPH + H+ <=> 5alpha-Cholest-8-en-3beta-ol + NADP+ (R07498, EC 1.3.1.72). Catalysed by Delta24-sterol reductase: DHCR24 (104541177).
(14) 5alpha-Cholest-8-en-3beta-ol <=> Lathosterol. Reaction R03353. No gene is listed for this step.
(15) Lathosterol <=> 7-Dehydrocholesterol. Lathosterol + 2 Ferrocytochrome b5 + Oxygen + 2 H+ <=> 7-Dehydrocholesterol + 2 Ferricytochrome b5 + 2 H2O (R07215, EC 1.14.19.20). Catalysed by Delta7-sterol 5-desaturase: SC5D (104533967).
(16) 7-Dehydrocholesterol <=> Cholesterol. Cholesterol + NAD+ <=> 7-Dehydrocholesterol + NADH + H+ (R01451, EC 1.3.1.21). Catalysed by 7-dehydrocholesterol reductase: DHCR7 (104545398). Alternatively: Cholesterol + NADP+ <=> 7-Dehydrocholesterol + NADPH + H+ (R01456, EC 1.3.1.21). Catalysed by 7-dehydrocholesterol reductase: DHCR7.

## Citrate cycle (TCA cycle, Krebs cycle) (module M00009, partly present)
(1) Acetyl-CoA + Oxaloacetate <=> Citrate. Reaction R00351. No gene is listed for this step.
(2) Citrate <=> Isocitrate. Citrate <=> cis-Aconitate + H2O (R01325, EC 4.2.1.3). Catalysed by aconitate hydratase: ACO1 (104536545), ACO2 (104539483). Then: Isocitrate <=> cis-Aconitate + H2O (R01900, EC 4.2.1.3). Catalysed by aconitate hydratase: ACO1, ACO2. Alternatively: Citrate <=> Isocitrate (R01324, EC 4.2.1.3). Catalysed by aconitate hydratase: ACO1, ACO2.
(3) Isocitrate <=> 2-Oxoglutarate. Isocitrate + NADP+ <=> Oxalosuccinate + NADPH + H+ (R01899, EC 1.1.1.42). Catalysed by isocitrate dehydrogenase: IDH1 (104545219). Then: Oxalosuccinate <=> 2-Oxoglutarate + CO2 (R00268, EC 1.1.1.42). Catalysed by isocitrate dehydrogenase: IDH1. Alternatively: Isocitrate + NADP+ <=> 2-Oxoglutarate + CO2 + NADPH + H+ (R00267, EC 1.1.1.42). Catalysed by isocitrate dehydrogenase: IDH1. Alternatively: Isocitrate + NAD+ <=> 2-Oxoglutarate + CO2 + NADH + H+ (R00709, EC 1.1.1.41). Catalysed by isocitrate dehydrogenase (NAD+): IDH3A (104534112), 104540882.
(4) 2-Oxoglutarate + Enzyme N6-(lipoyl)lysine => [Dihydrolipoyllysine-residue succinyltransferase] S-succinyldihydrolipoyllysine. 2-Oxoglutarate + Thiamin diphosphate <=> 3-Carboxy-1-hydroxypropyl-ThPP + CO2 (R00621, EC 1.2.4.2). Catalysed by 2-oxoglutarate dehydrogenase E1 component: 104536406. Then: 3-Carboxy-1-hydroxypropyl-ThPP + Enzyme N6-(lipoyl)lysine <=> [Dihydrolipoyllysine-residue succinyltransferase] S-succinyldihydrolipoyllysine + Thiamin diphosphate (R03316, EC 1.2.4.2). Catalysed by 2-oxoglutarate dehydrogenase E1 component: 104536406. Alternatively: 2-Oxoglutarate + Enzyme N6-(lipoyl)lysine <=> [Dihydrolipoyllysine-residue succinyltransferase] S-succinyldihydrolipoyllysine + CO2 (R01700, EC 1.2.4.2). Catalysed by 2-oxoglutarate dehydrogenase E1 component: 104536406.
(5) [Dihydrolipoyllysine-residue succinyltransferase] S-succinyldihydrolipoyllysine => Succinyl-CoA + Enzyme N6-(dihydrolipoyl)lysine. Succinyl-CoA + Enzyme N6-(dihydrolipoyl)lysine <=> CoA + [Dihydrolipoyllysine-residue succinyltransferase] S-succinyldihydrolipoyllysine (R02570, EC 2.3.1.61). Catalysed by 2-oxoglutarate dehydrogenase E2 component (dihydrolipoamide succinyltransferase): DLST (104534400).
(6) Enzyme N6-(dihydrolipoyl)lysine <=> Enzyme N6-(lipoyl)lysine. Enzyme N6-(dihydrolipoyl)lysine + NAD+ <=> Enzyme N6-(lipoyl)lysine + NADH + H+ (R07618, EC 1.8.1.4). Catalysed by dihydrolipoyl dehydrogenase: DLD (104542152).
(7) Succinyl-CoA <=> Succinate. GTP + Succinate + CoA <=> GDP + Orthophosphate + Succinyl-CoA (R00432, EC 6.2.1.4). Catalysed by succinyl-CoA synthetase alpha subunit: SUCLG1 (104548706); succinyl-CoA synthetase beta subunit: SUCLA2 (104544152), SUCLG2 (104547042). Alternatively: ITP + Succinate + CoA <=> IDP + Orthophosphate + Succinyl-CoA (R00727, EC 6.2.1.4). Catalysed by succinyl-CoA synthetase alpha subunit: SUCLG1; succinyl-CoA synthetase beta subunit: SUCLA2, SUCLG2.
(8) Succinate <=> Fumarate. Quinone + Succinate <=> Hydroquinone + Fumarate (R02164, EC 1.3.5.1). Catalysed by succinate dehydrogenase (ubiquinone) flavoprotein subunit: SDHA (104541644); succinate dehydrogenase (ubiquinone) iron-sulfur subunit: SDHB (104537325); succinate dehydrogenase (ubiquinone) membrane anchor subunit: SDHD (104546622).
(9) Fumarate <=> (S)-Malate. (S)-Malate <=> Fumarate + H2O (R01082, EC 4.2.1.2). Catalysed by fumarate hydratase, class II: FH (104540232).
(10) (S)-Malate <=> Oxaloacetate. (S)-Malate + NAD+ <=> Oxaloacetate + NADH + H+ (R00342, EC 1.1.1.37). Catalysed by malate dehydrogenase: MDH1 (104542316); malate dehydrogenase: MDH2 (104546475).

## De novo purine biosynthesis, PRPP + glutamine => IMP (module M00048, partly present)
(1) 5-Phospho-alpha-D-ribose 1-diphosphate + L-Glutamine <=> 5-Phosphoribosylamine. 5-Phosphoribosylamine + Diphosphate + L-Glutamate <=> L-Glutamine + 5-Phospho-alpha-D-ribose 1-diphosphate + H2O (R01072, EC 2.4.2.14). Catalysed by amidophosphoribosyltransferase: PPAT (104547700).
(2) 5-Phosphoribosylamine <=> 5'-Phosphoribosylglycinamide. ATP + 5-Phosphoribosylamine + Glycine <=> ADP + Orthophosphate + 5'-Phosphoribosylglycinamide (R04144, EC 6.3.4.13). Catalysed by phosphoribosylamine--glycine ligase / phosphoribosylglycinamide formyltransferase / phosphoribosylformylglycinamidine cyclo-ligase: GART (104538196), 104538206.
(3) 5'-Phosphoribosylglycinamide <=> 5'-Phosphoribosyl-N-formylglycinamide. 10-Formyltetrahydrofolate + 5'-Phosphoribosylglycinamide <=> Tetrahydrofolate + 5'-Phosphoribosyl-N-formylglycinamide (R04325, EC 2.1.2.2). Catalysed by phosphoribosylamine--glycine ligase / phosphoribosylglycinamide formyltransferase / phosphoribosylformylglycinamidine cyclo-ligase: GART, 104538206.
(4) 5'-Phosphoribosyl-N-formylglycinamide <=> 2-(Formamido)-N1-(5'-phosphoribosyl)acetamidine. Reaction R04463. No gene is listed for this step.
(5) 2-(Formamido)-N1-(5'-phosphoribosyl)acetamidine <=> Aminoimidazole ribotide. ATP + 2-(Formamido)-N1-(5'-phosphoribosyl)acetamidine <=> ADP + Orthophosphate + Aminoimidazole ribotide (R04208, EC 6.3.3.1). Catalysed by phosphoribosylamine--glycine ligase / phosphoribosylglycinamide formyltransferase / phosphoribosylformylglycinamidine cyclo-ligase: GART, 104538206.
(6) Aminoimidazole ribotide <=> 5-Carboxyamino-1-(5-phospho-D-ribosyl)imidazole. Reaction R07404. No gene is listed for this step.
(7) 5-Carboxyamino-1-(5-phospho-D-ribosyl)imidazole <=> 1-(5-Phospho-D-ribosyl)-5-amino-4-imidazolecarboxylate. Reaction R07405. No gene is listed for this step.
* Alternative to steps 6-7: Aminoimidazole ribotide <=> 1-(5-Phospho-D-ribosyl)-5-amino-4-imidazolecarboxylate. 1-(5-Phospho-D-ribosyl)-5-amino-4-imidazolecarboxylate <=> Aminoimidazole ribotide + CO2 (R04209, EC 4.1.1.21). Catalysed by phosphoribosylaminoimidazole carboxylase / phosphoribosylaminoimidazole-succinocarboxamide synthase: 104534205.
(8) 1-(5-Phospho-D-ribosyl)-5-amino-4-imidazolecarboxylate <=> 1-(5'-Phosphoribosyl)-5-amino-4-(N-succinocarboxamide)-imidazole. ATP + 1-(5-Phospho-D-ribosyl)-5-amino-4-imidazolecarboxylate + L-Aspartate <=> ADP + Orthophosphate + 1-(5'-Phosphoribosyl)-5-amino-4-(N-succinocarboxamide)-imidazole (R04591, EC 6.3.2.6). Catalysed by phosphoribosylaminoimidazole carboxylase / phosphoribosylaminoimidazole-succinocarboxamide synthase: 104534205.
(9) 1-(5'-Phosphoribosyl)-5-amino-4-(N-succinocarboxamide)-imidazole <=> 1-(5'-Phosphoribosyl)-5-amino-4-imidazolecarboxamide. 1-(5'-Phosphoribosyl)-5-amino-4-(N-succinocarboxamide)-imidazole <=> Fumarate + 1-(5'-Phosphoribosyl)-5-amino-4-imidazolecarboxamide (R04559, EC 4.3.2.2). Catalysed by adenylosuccinate lyase: ADSL.
(10) 1-(5'-Phosphoribosyl)-5-amino-4-imidazolecarboxamide <=> 1-(5'-Phosphoribosyl)-5-formamido-4-imidazolecarboxamide. 10-Formyltetrahydrofolate + 1-(5'-Phosphoribosyl)-5-amino-4-imidazolecarboxamide <=> Tetrahydrofolate + 1-(5'-Phosphoribosyl)-5-formamido-4-imidazolecarboxamide (R04560, EC 2.1.2.3). Catalysed by phosphoribosylaminoimidazolecarboxamide formyltransferase / IMP cyclohydrolase: ATIC (104548966).
(11) 1-(5'-Phosphoribosyl)-5-formamido-4-imidazolecarboxamide <=> IMP. IMP + H2O <=> 1-(5'-Phosphoribosyl)-5-formamido-4-imidazolecarboxamide (R01127, EC 3.5.4.10). Catalysed by phosphoribosylaminoimidazolecarboxamide formyltransferase / IMP cyclohydrolase: ATIC.

## Lysine degradation, lysine => saccharopine => acetoacetyl-CoA (module M00032, partly present)
(1) L-Lysine <=> N6-(L-1,3-Dicarboxypropyl)-L-lysine. N6-(L-1,3-Dicarboxypropyl)-L-lysine + NADP+ + H2O <=> L-Lysine + 2-Oxoglutarate + NADPH + H+ (R00716, EC 1.5.1.8). Catalysed by alpha-aminoadipic semialdehyde synthase: AASS (104537916).
(2) N6-(L-1,3-Dicarboxypropyl)-L-lysine <=> L-2-Aminoadipate 6-semialdehyde. N6-(L-1,3-Dicarboxypropyl)-L-lysine + NAD+ + H2O <=> L-Glutamate + L-2-Aminoadipate 6-semialdehyde + NADH + H+ (R02313, EC 1.5.1.9). Catalysed by alpha-aminoadipic semialdehyde synthase: AASS.
(3) L-2-Aminoadipate 6-semialdehyde <=> L-2-Aminoadipate. L-2-Aminoadipate 6-semialdehyde + NAD+ + H2O <=> L-2-Aminoadipate + NADH + H+ (R03102, EC 1.2.1.31). Catalysed by aldehyde dehydrogenase family 7 member A1: ALDH7A1. Alternatively: L-2-Aminoadipate 6-semialdehyde + NADP+ + H2O <=> L-2-Aminoadipate + NADPH + H+ (R03103, EC 1.2.1.31). Catalysed by aldehyde dehydrogenase family 7 member A1: ALDH7A1.
(4) L-2-Aminoadipate <=> 2-Oxoadipate. L-2-Aminoadipate + 2-Oxoglutarate <=> 2-Oxoadipate + L-Glutamate (R01939, EC 2.6.1.39). Catalysed by kynurenine/2-aminoadipate aminotransferase: 104544242.
(5) 2-Oxoadipate + Enzyme N6-(lipoyl)lysine => [Dihydrolipoyllysine-residue succinyltransferase] S-glutaryldihydrolipoyllysine. 2-Oxoadipate + Enzyme N6-(lipoyl)lysine <=> [Dihydrolipoyllysine-residue succinyltransferase] S-glutaryldihydrolipoyllysine + CO2 (R01940, EC 1.2.4.-). Catalysed by 2-oxoadipate dehydrogenase E1 component: DHTKD1 (104533890). Alternatively: 2-Oxoadipate + Thiamin diphosphate <=> 4-Carboxy-1-hydroxybutyryl-ThPP + CO2 (R13166, EC 1.2.4.-). Catalysed by 2-oxoadipate dehydrogenase E1 component: DHTKD1. Then: 4-Carboxy-1-hydroxybutyryl-ThPP + Enzyme N6-(lipoyl)lysine <=> [Dihydrolipoyllysine-residue succinyltransferase] S-glutaryldihydrolipoyllysine + Thiamin diphosphate (R13167, EC 1.2.4.-). Catalysed by 2-oxoadipate dehydrogenase E1 component: DHTKD1.
(6) [Dihydrolipoyllysine-residue succinyltransferase] S-glutaryldihydrolipoyllysine => Glutaryl-CoA. Glutaryl-CoA + Enzyme N6-(dihydrolipoyl)lysine <=> CoA + [Dihydrolipoyllysine-residue succinyltransferase] S-glutaryldihydrolipoyllysine (R02571, EC 2.3.1.61). Catalysed by 2-oxoglutarate dehydrogenase E2 component (dihydrolipoamide succinyltransferase): DLST.
* Alternative to steps 5-6: 2-Oxoadipate <=> Glutaryl-CoA. 2-Oxoadipate + CoA + NAD+ <=> Glutaryl-CoA + CO2 + NADH + H+ (R01933, EC 1.2.1.-). Catalysed by dihydrolipoyl dehydrogenase: DLD; 2-oxoglutarate dehydrogenase E2 component (dihydrolipoamide succinyltransferase): DLST; 2-oxoadipate dehydrogenase E1 component: DHTKD1.
(7) New starting compound: Enzyme N6-(dihydrolipoyl)lysine <=> Enzyme N6-(lipoyl)lysine. Reaction R07618 (DLD), as in step 6 of module M00009.
(8) From the product of step 6: Glutaryl-CoA <=> Crotonoyl-CoA. Reaction R02488. No gene is listed for this step.
(9) Crotonoyl-CoA <=> (S)-3-Hydroxybutanoyl-CoA. Reaction R03026 (ECHS1, EHHADH, HADHA), as in step 26 of module M00087.
(10) (S)-3-Hydroxybutanoyl-CoA <=> Acetoacetyl-CoA. Reaction R01975 (HADH, EHHADH), as in step 27 of module M00087.

## GPI-anchor biosynthesis, core oligosaccharide (module M00065, partly present)
(1) 1-Phosphatidyl-D-myo-inositol <=> (GlcNAc)1 (Ino-P)1. UDP-N-acetyl-D-glucosamine + 1-Phosphatidyl-D-myo-inositol <=> UDP + G00143 (R05916, EC 2.4.1.198). Catalysed by phosphatidylinositol N-acetylglucosaminyltransferase subunit A: PIGA (104542028); phosphatidylinositol N-acetylglucosaminyltransferase subunit H: PIGH (104541326); phosphatidylinositol N-acetylglucosaminyltransferase subunit Q: PIGQ (104533965); phosphatidylinositol N-acetylglucosaminyltransferase subunit P: PIGP (104544694); dolichol phosphate-mannose biosynthesis regulatory protein: DPM2 (104535214); phosphatidylinositol N-acetylglucosaminyltransferase subunit Y: PIGY (104541615).
(2) (GlcNAc)1 (Ino-P)1 <=> (GlcN)1 (Ino-P)1. G00143 + H2O <=> G00144 + Acetate (R05917, EC 3.5.1.89). Catalysed by N-acetylglucosaminylphosphatidylinositol deacetylase: PIGL (104547147).
(3) (GlcN)1 (Ino-P)1 <=> (GlcN)1 (Ino(acyl)-P)1. G00144 + Palmitoyl-CoA <=> G00145 + CoA (R05918, EC 2.3.-.-). Catalysed by glucosaminylphosphatidylinositol acyltransferase: PIGW (104533122).
(4) (GlcN)1 (Ino(acyl)-P)1 <=> (GlcN)1 (Ino(acyl)-P)1 (Man)1. Dolichyl phosphate D-mannose + G00145 <=> Dolichyl phosphate + G00146 (R05919, EC 2.4.1.-). Catalysed by GPI mannosyltransferase 1 subunit M: PIGM (104547645); GPI mannosyltransferase 1 subunit X: PIGX (104548034).
(5) (GlcN)1 (Ino(acyl)-P)1 (Man)1 <=> (GlcN)1 (Ino(acyl)-P)1 (Man)2. G00146 + Dolichyl phosphate D-mannose <=> G13128 + Dolichyl phosphate (R12350, EC 2.4.1.-). Catalysed by GPI mannosyltransferase 2: PIGV (104535660).
(6) (GlcN)1 (Ino(acyl)-P)1 (Man)2 <=> (GlcN)1 (Ino(acyl)-P)1 (Man)2 (EtN)1 (P)1. G13128 + Phosphatidylethanolamine <=> G00148 + 1,2-Diacyl-sn-glycerol (R12351, EC 2.7.-.-). Catalysed by GPI ethanolamine phosphate transferase 1: PIGN (104533338).
(7) (GlcN)1 (Ino(acyl)-P)1 (Man)2 (EtN)1 (P)1 <=> (GlcN)1 (Ino(acyl)-P)1 (Man)3 (EtN)1 (P)1. Dolichyl phosphate D-mannose + G00148 <=> Dolichyl phosphate + G00149 (R05922, EC 2.4.1.-). Catalysed by GPI mannosyltransferase 3: PIGB (104534416).
(8) (GlcN)1 (Ino(acyl)-P)1 (Man)3 (EtN)1 (P)1 <=> (GlcN)1 (Ino(acyl)-P)1 (Man)3 (EtN)2 (P)2. Phosphatidylethanolamine + G00149 <=> 1,2-Diacyl-sn-glycerol + G13044 (R08107, EC 2.7.-.-). Catalysed by GPI ethanolamine phosphate transferase 2/3 subunit F: PIGF (104539267); GPI ethanolamine phosphate transferase 3 subunit O: PIGO (104540126).
(9) (GlcN)1 (Ino(acyl)-P)1 (Man)3 (EtN)2 (P)2 <=> (GlcN)1 (Ino(acyl)-P)1 (Man)3 (EtN)3 (P)3. Phosphatidylethanolamine + G13044 <=> 1,2-Diacyl-sn-glycerol + G13152 (R12702, EC 2.7.-.-). Catalysed by GPI ethanolamine phosphate transferase 2/3 subunit F: PIGF; ethanolamine phosphate transferase 2 subunit G: PIGG (104541674).

## Tetrahydrofolate biosynthesis, GTP => THF (module M00126, partly present)
(1) GTP <=> Formamidopyrimidine nucleoside triphosphate. Reaction R00428 (GCH1), as in step 1 of module M00842.
(2) Formamidopyrimidine nucleoside triphosphate <=> 2,5-Diaminopyrimidine nucleoside triphosphate. Reaction R05046 (GCH1), as in step 2 of module M00842.
(3) 2,5-Diaminopyrimidine nucleoside triphosphate <=> 2,5-Diamino-6-(5'-triphosphoryl-3',4'-trihydroxy-2'-oxopentyl)-amino-4-oxopyrimidine. Reaction R05048 (GCH1), as in step 3 of module M00842.
(4) 2,5-Diamino-6-(5'-triphosphoryl-3',4'-trihydroxy-2'-oxopentyl)-amino-4-oxopyrimidine <=> 7,8-Dihydroneopterin 3'-triphosphate. Reaction R04639 (GCH1), as in step 4 of module M00842.
(5) 7,8-Dihydroneopterin 3'-triphosphate <=> Dihydroneopterin phosphate. Reaction R04638. No gene is listed for this step.
(6) Dihydroneopterin phosphate <=> 7,8-Dihydroneopterin. Reaction R04621. No gene is listed for this step.
* Alternative to steps 5-6: 7,8-Dihydroneopterin 3'-triphosphate <=> 7,8-Dihydroneopterin. 7,8-Dihydroneopterin 3'-triphosphate + 3 H2O <=> 7,8-Dihydroneopterin + 3 Orthophosphate (R04620, EC 3.1.3.1). Catalysed by alkaline phosphatase: ALPI (104540832), ALPL (104541553).
(7) 7,8-Dihydroneopterin <=> 6-(Hydroxymethyl)-7,8-dihydropterin. Reaction R03504. No gene is listed for this step.
(8) 6-(Hydroxymethyl)-7,8-dihydropterin <=> 6-Hydroxymethyl-7,8-dihydropterin diphosphate. Reaction R03503. No gene is listed for this step.
(9) From the product of step 7: 6-(Hydroxymethyl)-7,8-dihydropterin <=> Dihydropteroate. Reaction R03066. No gene is listed for this step.
(10) From the product of step 8: 6-Hydroxymethyl-7,8-dihydropterin diphosphate <=> Dihydropteroate. Reaction R03067. No gene is listed for this step.
(11) Dihydropteroate <=> Dihydrofolate. ATP + Dihydropteroate + L-Glutamate <=> ADP + Orthophosphate + Dihydrofolate (R02237, EC 6.3.2.17). Catalysed by folylpolyglutamate synthase: FPGS (104542674).
(12) Dihydrofolate <=> Tetrahydrofolate. Tetrahydrofolate + NAD+ <=> Dihydrofolate + NADH + H+ (R00936, EC 1.5.1.3). Catalysed by dihydrofolate reductase: DHFR (104539595). Alternatively: Tetrahydrofolate + NADP+ <=> Dihydrofolate + NADPH + H+ (R00939, EC 1.5.1.3). Catalysed by dihydrofolate reductase: DHFR.

## Methionine salvage pathway (module M00034, partly present)
(1) L-Methionine <=> S-Adenosyl-L-methionine. Orthophosphate + Diphosphate + S-Adenosyl-L-methionine <=> ATP + L-Methionine + H2O (R00177, EC 2.5.1.6). Catalysed by S-adenosylmethionine synthetase: 104539774, 104542293, MAT2B (104542827).
(2) S-Adenosyl-L-methionine <=> S-Adenosylmethioninamine. S-Adenosyl-L-methionine + H+ <=> S-Adenosylmethioninamine + CO2 (R00178, EC 4.1.1.50). Catalysed by S-adenosylmethionine decarboxylase: AMD1 (104545567).
(3) S-Adenosylmethioninamine <=> 5'-Methylthioadenosine. S-Adenosylmethioninamine + Putrescine <=> 5'-Methylthioadenosine + Spermidine (R01920, EC 2.5.1.16). Catalysed by spermidine synthase: SRM (104534750).
(4) 5'-Methylthioadenosine <=> 5-Methylthio-D-ribose. Reaction R01401. No gene is listed for this step.
(5) 5-Methylthio-D-ribose <=> S-Methyl-5-thio-D-ribose 1-phosphate. Reaction R04143. No gene is listed for this step.
* Alternative to steps 4-5: 5'-Methylthioadenosine <=> S-Methyl-5-thio-D-ribose 1-phosphate. 5'-Methylthioadenosine + Orthophosphate <=> Adenine + S-Methyl-5-thio-D-ribose 1-phosphate (R01402, EC 2.4.2.28). Catalysed by 5'-methylthioadenosine phosphorylase: MTAP (104537248); purine-nucleoside/S-methyl-5'-thioadenosine phosphorylase / adenosine deaminase: LACC1.
(6) S-Methyl-5-thio-D-ribose 1-phosphate <=> S-Methyl-5-thio-D-ribulose 1-phosphate. Reaction R04420. No gene is listed for this step.
(7) S-Methyl-5-thio-D-ribulose 1-phosphate <=> 2,3-Diketo-5-methylthiopentyl-1-phosphate. S-Methyl-5-thio-D-ribulose 1-phosphate <=> 2,3-Diketo-5-methylthiopentyl-1-phosphate + H2O (R07392, EC 4.2.1.109). Catalysed by methylthioribulose-1-phosphate dehydratase: APIP (104535032).
(8) 2,3-Diketo-5-methylthiopentyl-1-phosphate <=> 2-Hydroxy-3-keto-5-methylthiopentenyl-1-phosphate. Reaction R07393. No gene is listed for this step.
